Cardiolipin Biosynthesis CL(18:0/22:5(4Z,7Z,10Z,13Z,16Z)/22:5(7Z,10Z,13Z,16Z,19Z)/22:5(7Z,10Z,13Z,16Z,19Z)) (SMP0069783, PW070797)

Organism: Mus musculus
Category: Metabolite Pathway / Metabolic
Propagated by homology from SMP0028326

Description:
Cardiolipin (CL) is an important component of the inner mitochondrial membrane where it constitutes about 20% of the total lipid composition. It is essential for the optimal function of numerous enzymes that are involved in mitochondrial energy metabolism (Wikipedia). Cardiolipin biosynthesis occurs mainly in the mitochondria, but there also exists an alternative synthesis route for CDP-diacylglycerol that takes place in the endoplasmic reticulum. This second route may supplement this pathway. All membrane-localized enzymes are coloured dark green in the image. First, dihydroxyacetone phosphate (or glycerone phosphate) from glycolysis is used by the cytosolic enzyme glycerol-3-phosphate dehydrogenase [NAD(+)] to synthesize sn-glycerol 3-phosphate. Second, the mitochondrial outer membrane enzyme glycerol-3-phosphate acyltransferase esterifies an acyl-group to the sn-1 position of sn-glycerol 3-phosphate to form 1-acyl-sn-glycerol 3-phosphate (lysophosphatidic acid or LPA). Third, the enzyme 1-acyl-sn-glycerol-3-phosphate acyltransferase converts LPA into phosphatidic acid (PA or 1,2-diacyl-sn-glycerol 3-phosphate) by esterifying an acyl-group to the sn-2 position of the glycerol backbone. PA is then transferred to the inner mitochondrial membrane to continue cardiolipin synthesis. Fourth, magnesium-dependent phosphatidate cytidylyltransferase catalyzes the conversion of PA into CDP-diacylglycerol. Fifth, CDP-diacylglycerol--glycerol-3-phosphate 3-phosphatidyltransferase synthesizes phosphatidylglycerophosphate (PGP). Sixth, phosphatidylglycerophosphatase and protein-tyrosine phosphatase dephosphorylates PGP to form phosphatidylglycerol (PG). Last, cardiolipin synthase catalyzes the synthesis of cardiolipin by transferring a phosphatidyl group from a second CDP-diacylglycerol to PG. It requires a divalent metal cation cofactor.

Proteins:
Glycerol-3-phosphate acyltransferase 1, mitochondrial (Gpam, Q61586); Phosphatidylglycerophosphatase and protein-tyrosine phosphatase 1 (Ptpmt1, Q66GT5); CDP-diacylglycerol--glycerol-3-phosphate 3-phosphatidyltransferase, mitochondrial (Pgs1, Q8BHF7); Phosphatidate cytidylyltransferase 2 (Cds2, Q99L43); 1-acyl-sn-glycerol-3-phosphate acyltransferase epsilon (Agpat5, Q9D1E8); Cardiolipin synthase (CMP-forming) (Crls1, Q80ZM8); Glycerol-3-phosphate dehydrogenase [NAD(+)], cytoplasmic (Gpd1, P13707)

Metabolites:
CDP-DG(18:0/22:5(4Z,7Z,10Z,13Z,16Z)); CDP-DG(22:5(7Z,10Z,13Z,16Z,19Z)/22:5(7Z,10Z,13Z,16Z,19Z)); CL(18:0/22:5(4Z,7Z,10Z,13Z,16Z)/22:5(7Z,10Z,13Z,16Z,19Z)/22:5(7Z,10Z,13Z,16Z,19Z)); Coenzyme A; Cytidine monophosphate; Cytidine triphosphate; Dihydroxyacetone phosphate; Glycerol 3-phosphate; Hydrogen Ion; LPA(18:0/0:0); NAD; NADH; Osbondoyl-CoA; PA(18:0/22:5(4Z,7Z,10Z,13Z,16Z)); PG(18:0/22:5(4Z,7Z,10Z,13Z,16Z)); PGP(18:0/22:5(4Z,7Z,10Z,13Z,16Z)); Phosphate; Pyrophosphate; Stearoyl-CoA; Water

Steps:
1. NADH + Dihydroxyacetone phosphate + Hydrogen Ion => NAD + Glycerol 3-phosphate; enzyme: Glycerol-3-phosphate dehydrogenase [NAD(+)], cytoplasmic (Gpd1)
2. Stearoyl-CoA + Glycerol 3-phosphate => Coenzyme A + LPA(18:0/0:0); enzyme: Glycerol-3-phosphate acyltransferase 1, mitochondrial (Gpam)
3. Osbondoyl-CoA + LPA(18:0/0:0) => Coenzyme A + PA(18:0/22:5(4Z,7Z,10Z,13Z,16Z)); enzyme: 1-acyl-sn-glycerol-3-phosphate acyltransferase epsilon (Agpat5)
4. Transport: PA(18:0/22:5(4Z,7Z,10Z,13Z,16Z)) [Mitochondrial Outer Membrane] => PA(18:0/22:5(4Z,7Z,10Z,13Z,16Z)) [Mitochondrial Inner Membrane]
5. Cytidine triphosphate + PA(18:0/22:5(4Z,7Z,10Z,13Z,16Z)) => CDP-DG(18:0/22:5(4Z,7Z,10Z,13Z,16Z)) + Pyrophosphate; enzyme: Phosphatidate cytidylyltransferase 2 (Cds2); EC 2.7.7.41
6. CDP-DG(18:0/22:5(4Z,7Z,10Z,13Z,16Z)) + Glycerol 3-phosphate => Cytidine monophosphate + PGP(18:0/22:5(4Z,7Z,10Z,13Z,16Z)); enzyme: CDP-diacylglycerol--glycerol-3-phosphate 3-phosphatidyltransferase, mitochondrial (Pgs1); EC 2.7.8.5
7. Water + PGP(18:0/22:5(4Z,7Z,10Z,13Z,16Z)) => PG(18:0/22:5(4Z,7Z,10Z,13Z,16Z)) + Phosphate; enzyme: Phosphatidylglycerophosphatase and protein-tyrosine phosphatase 1 (Ptpmt1)
8. PG(18:0/22:5(4Z,7Z,10Z,13Z,16Z)) + CDP-DG(22:5(7Z,10Z,13Z,16Z,19Z)/22:5(7Z,10Z,13Z,16Z,19Z)) => Cytidine monophosphate + CL(18:0/22:5(4Z,7Z,10Z,13Z,16Z)/22:5(7Z,10Z,13Z,16Z,19Z)/22:5(7Z,10Z,13Z,16Z,19Z)); enzyme: Cardiolipin synthase (CMP-forming) (Crls1)

Linked pathways:
Glycolysis via Dihydroxyacetone phosphate

References:
PMID 22409430